Streptomycin biosynthesis in Lactobacillus taiwanensis
Subsystem of Lactobacillus taiwanensis strain 111u (Tjmoutinho/Lactobacillus), a genome-scale metabolic model of Lactobacillus taiwanensis. It holds 5 reactions and 6 genes.
The model file names no subsystems; reactions are grouped by the subsystem or pathway that their identifiers have in BiGG, VMH, KEGG or MetaCyc, so a group may be only a fragment of its pathway.

reaction | equation | compartment | EC | gene rule | PMID
dTTP:alpha-D-glucose-1-phosphate thymidylyltransferase | Glucose-1-phosphate + TTP <-> PPi + dTDPglucose | cytosol | 2.7.7.24 | 508451_._15_._peg_._200 | -
dTDPglucose 4,6-hydro-lyase | dTDPglucose -> H2O + dTDP-4-oxo-6-deoxy-D-glucose | cytosol | 4.2.1.46 | 508451_._15_._peg_._199 | -
dTDP-4-dehydro-6-deoxy-D-glucose 3,5-epimerase | dTDP-4-oxo-6-deoxy-D-glucose <-> dTDP-4-oxo-L-rhamnose | cytosol | 5.1.3.13 | 508451_._15_._peg_._201 | -
dTDP-6-deoxy-L-mannose:NADP+ 4-oxidoreductase | NADP + dTDP-rhamnose <-> NADPH + H+ + dTDP-4-oxo-L-rhamnose | cytosol | 1.1.1.133 | 508451_._15_._peg_._202 or 508451_._15_._peg_._202 | -
ATP:streptomycin 6-phosphotransferase | ATP + Streptomycin <-> ADP + Streptomycin 6-phosphate | cytosol | 2.7.1.72 | 508451_._15_._peg_._1339 or 508451_._15_._peg_._1340 | -